Organism: Homo sapiens
Category: Metabolite Pathway / Metabolic

Description:
A triglyceride (TG, triacylglycerol, TAG, or triacylglyceride) is an ester derived from glycerol and three fatty acids. Triglycerides are the main constituents of body fat in humans and other animals, as well as vegetable fat. They are also present in the blood to enable the bidirectional transference of adipose fat and blood glucose from the liver, and are a major component of human skin oils. (Wikipedia) De novo biosynthesis of triglycerides is also known as the phosphatidic acid pathway, and it is mainly associated with the liver and adipose tissue. All membrane-localized enzymes are coloured dark green in the image. First, dihydroxyacetone phosphate (or glycerone phosphate) from glycolysis is used by the cytosolic enzyme glycerol-3-phosphate dehydrogenase [NAD(+)] to synthesize sn-glycerol 3-phosphate. Second, the mitochondrial outer membrane enzyme glycerol-3-phosphate acyltransferase esterifies an acyl-group to the sn-1 position of sn-glycerol 3-phosphate to form 1-acyl-sn-glycerol 3-phosphate (lysophosphatidic acid or LPA). The next three steps are localized to the endoplasmic reticulum membrane. The enzyme 1-acyl-sn-glycerol-3-phosphate acyltransferase converts LPA into phosphatidic acid (1,2-diacyl-sn-glycerol 3-phosphate) by esterifying an acyl-group to the sn-2 position of the glycerol backbone. Next, magnesium-dependent phosphatidate phosphatase catalyzes the conversion of phosphatidic acid into diacylglycerol. Last, the enzyme diacylglycerol O-acyltransferase synthesizes triacylglycerol from diacylglycerol and a fatty acyl-CoA.

Reactions and transport:
1. NADH + Dihydroxyacetone phosphate + Hydrogen Ion => NAD + Glycerol 3-phosphate; catalysed by Glycerol-3-phosphate dehydrogenase [NAD(+)], cytoplasmic (GPD1)
2. Stearoyl-CoA + Glycerol 3-phosphate => Coenzyme A + LPA(18:0/0:0); catalysed by Glycerol-3-phosphate acyltransferase 1, mitochondrial (GPAM)
3. LPA(18:0/0:0) + Docosadienoyl-CoA => Coenzyme A + PA(18:0/22:2(13Z,16Z)); catalysed by 1-acyl-sn-glycerol-3-phosphate acyltransferase alpha (AGPAT1)
4. Water + PA(18:0/22:2(13Z,16Z)) => DG(18:0/22:2(13Z,16Z)/0:0) + Phosphate; catalysed by Phosphatidate phosphatase LPIN1 (LPIN1)
5. Tetracosanoyl-CoA + DG(18:0/22:2(13Z,16Z)/0:0) => Coenzyme A + TG(18:0/22:2(13Z,16Z)/24:0); catalysed by Diacylglycerol O-acyltransferase 1 (DGAT1)

Linked pathways:
Glycolysis via Dihydroxyacetone phosphate

Proteins:
Glycerol-3-phosphate acyltransferase 1, mitochondrial (GPAM, Q9HCL2); Glycerol-3-phosphate dehydrogenase [NAD(+)], cytoplasmic (GPD1, P21695); 1-acyl-sn-glycerol-3-phosphate acyltransferase alpha (AGPAT1, Q99943); Diacylglycerol O-acyltransferase 1 (DGAT1, O75907); Phosphatidate phosphatase LPIN1 (LPIN1, Q14693)

Metabolites:
Coenzyme A; DG(18:0/22:2(13Z,16Z)/0:0); Dihydroxyacetone phosphate; Docosadienoyl-CoA; Glycerol 3-phosphate; Hydrogen Ion; LPA(18:0/0:0); NAD; NADH; PA(18:0/22:2(13Z,16Z)); Phosphate; Stearoyl-CoA; TG(18:0/22:2(13Z,16Z)/24:0); Tetracosanoyl-CoA; Water

References:
PMID 18238778, PMID 21873652, PMID 16214399, PMID 8944226, PMID 24549054, PMID 7772607, PMID 14702039, PMID 17974005

Pathway: De Novo Triacylglycerol Biosynthesis TG(18:0/22:2(13Z,16Z)/24:0) (SMP0018650, PW019525)